Biosynthesis of secondary metabolites - Enterobacteriaceae bacterium ENNIH2 (part 1 of 3)
KEGG pathway ebc01110
Organism: Enterobacteriaceae bacterium ENNIH2 (Prokaryotes > Bacteria > Enterobacteria > unclassified Enterobacteriaceae)
Genes are placed on KEGG's reference pathway by orthology. The organism may not use every step.
Only part of this genome's gene assignments is listed here.
Class: Pathway map

Heme biosynthesis, plants and bacteria, glutamate => heme (module M00121, complete in this genome)
1. L-Glutamate <=> L-Glutamyl-tRNA(Glu). tRNA(Glu) + L-Glutamate + ATP <=> L-Glutamyl-tRNA(Glu) + Diphosphate + AMP (R05578, EC 6.1.1.17). Catalysed by glutamyl-tRNA synthetase: C2U52_16390.
2. L-Glutamyl-tRNA(Glu) <=> (S)-4-Amino-5-oxopentanoate. L-Glutamyl-tRNA(Glu) + NADPH + H+ <=> (S)-4-Amino-5-oxopentanoate + tRNA(Glu) + NADP+ (R04109, EC 1.2.1.70). Catalysed by glutamyl-tRNA reductase: C2U52_24410.
3. (S)-4-Amino-5-oxopentanoate <=> 5-Aminolevulinate. 5-Aminolevulinate <=> (S)-4-Amino-5-oxopentanoate (R02272, EC 5.4.3.8). Catalysed by glutamate-1-semialdehyde 2,1-aminomutase: hemL (C2U52_02625).
4. 5-Aminolevulinate <=> Porphobilinogen. 2 5-Aminolevulinate <=> Porphobilinogen + 2 H2O (R00036, EC 4.2.1.24). Catalysed by porphobilinogen synthase: C2U52_31060.
5. Porphobilinogen <=> Hydroxymethylbilane. 4 Porphobilinogen + H2O <=> Hydroxymethylbilane + 4 Ammonia (R00084, EC 2.5.1.61). Catalysed by hydroxymethylbilane synthase: C2U52_07120.
6. Hydroxymethylbilane <=> Uroporphyrinogen III. Hydroxymethylbilane <=> Uroporphyrinogen III + H2O (R03165, EC 4.2.1.75). Catalysed by uroporphyrinogen-III synthase: C2U52_07125.
7. Uroporphyrinogen III <=> Coproporphyrinogen III. Uroporphyrinogen III <=> Coproporphyrinogen III + 4 CO2 (R03197, EC 4.1.1.37). Catalysed by uroporphyrinogen decarboxylase: C2U52_06680.
8. Coproporphyrinogen III <=> Protoporphyrinogen IX. Coproporphyrinogen III + Oxygen <=> Protoporphyrinogen IX + 2 CO2 + 2 H2O (R03220, EC 1.3.3.3). Catalysed by coproporphyrinogen III oxidase: C2U52_16245. Alternatively: Coproporphyrinogen III + 2 S-Adenosyl-L-methionine <=> Protoporphyrinogen IX + 2 CO2 + 2 L-Methionine + 2 5'-Deoxyadenosine (R06895, EC 1.3.98.3). Catalysed by oxygen-independent coproporphyrinogen III oxidase: hemN (C2U52_07990).
9. Protoporphyrinogen IX <=> Protoporphyrin. Protoporphyrinogen IX + 3 Quinone <=> Protoporphyrin + 3 Hydroquinone (R09489, EC 1.3.5.3). Catalysed by menaquinone-dependent protoporphyrinogen oxidase: C2U52_06875.
10. Protoporphyrin <=> Heme. Protoporphyrin + Fe2+ <=> Heme + 2 H+ (R00310, EC 4.98.1.1). Catalysed by protoporphyrin/coproporphyrin ferrochelatase: C2U52_30395.

Valine/isoleucine biosynthesis, pyruvate => valine / 2-oxobutanoate => isoleucine (module M00019, complete in this genome)
1. Pyruvate <=> (S)-2-Acetolactate. (S)-2-Acetolactate + CO2 <=> 2 Pyruvate (R00226, EC 2.2.1.6). Catalysed by acetolactate synthase I/II/III large subunit: C2U52_02985, C2U52_07305, ilvB (C2U52_08445); acetolactate synthase I/III small subunit: C2U52_02980, C2U52_08450; acetolactate synthase II small subunit: C2U52_07300.
2. (S)-2-Acetolactate <=> 3-Hydroxy-3-methyl-2-oxobutanoic acid (R05071, EC 1.1.1.86). Catalysed by ketol-acid reductoisomerase: C2U52_07265.
3. 3-Hydroxy-3-methyl-2-oxobutanoic acid <=> (R)-2,3-Dihydroxy-3-methylbutanoate. (R)-2,3-Dihydroxy-3-methylbutanoate + NADP+ <=> 3-Hydroxy-3-methyl-2-oxobutanoic acid + NADPH + H+ (R04440, EC 1.1.1.86). Catalysed by ketol-acid reductoisomerase: C2U52_07265.
  Alternative to steps 2-3: (S)-2-Acetolactate => (R)-2,3-Dihydroxy-3-methylbutanoate. (R)-2,3-Dihydroxy-3-methylbutanoate + NADP+ <=> (S)-2-Acetolactate + NADPH + H+ (R04439, EC 1.1.1.86). Catalysed by ketol-acid reductoisomerase: C2U52_07265.
4. (R)-2,3-Dihydroxy-3-methylbutanoate <=> 3-Methyl-2-oxobutanoic acid. (R)-2,3-Dihydroxy-3-methylbutanoate <=> 3-Methyl-2-oxobutanoic acid + H2O (R04441, EC 4.2.1.9). Catalysed by dihydroxy-acid dehydratase: C2U52_07290.
5. 3-Methyl-2-oxobutanoic acid <=> L-Valine. L-Valine + 2-Oxoglutarate <=> 3-Methyl-2-oxobutanoic acid + L-Glutamate (R01214, EC 2.6.1.42). Catalysed by branched-chain amino acid aminotransferase: C2U52_07295.
6. New starting compound: 2-Oxobutanoate <=> (S)-2-Aceto-2-hydroxybutanoate. Pyruvate + 2-Oxobutanoate <=> (S)-2-Aceto-2-hydroxybutanoate + CO2 (R08648, EC 2.2.1.6). Catalysed by acetolactate synthase I/II/III large subunit: C2U52_02985, C2U52_07305, ilvB; acetolactate synthase I/III small subunit: C2U52_02980, C2U52_08450; acetolactate synthase II small subunit: C2U52_07300.
7. (S)-2-Aceto-2-hydroxybutanoate <=> (R)-3-Hydroxy-3-methyl-2-oxopentanoate (R05069, EC 1.1.1.86). Catalysed by ketol-acid reductoisomerase: C2U52_07265.
8. (R)-3-Hydroxy-3-methyl-2-oxopentanoate <=> (R)-2,3-Dihydroxy-3-methylpentanoate. (R)-2,3-Dihydroxy-3-methylpentanoate + NADP+ <=> (R)-3-Hydroxy-3-methyl-2-oxopentanoate + NADPH + H+ (R05068, EC 1.1.1.86). Catalysed by ketol-acid reductoisomerase: C2U52_07265.
9. (R)-2,3-Dihydroxy-3-methylpentanoate <=> (S)-3-Methyl-2-oxopentanoic acid. (R)-2,3-Dihydroxy-3-methylpentanoate <=> (S)-3-Methyl-2-oxopentanoic acid + H2O (R05070, EC 4.2.1.9). Catalysed by dihydroxy-acid dehydratase: C2U52_07290.
10. (S)-3-Methyl-2-oxopentanoic acid <=> L-Isoleucine. L-Isoleucine + 2-Oxoglutarate <=> (S)-3-Methyl-2-oxopentanoic acid + L-Glutamate (R02199, EC 2.6.1.42). Catalysed by branched-chain amino acid aminotransferase: C2U52_07295.

Histidine biosynthesis, PRPP => histidine (module M00026, complete in this genome)
1. 5-Phospho-alpha-D-ribose 1-diphosphate <=> 1-(5-Phospho-D-ribosyl)-ATP. 1-(5-Phospho-D-ribosyl)-ATP + Diphosphate <=> ATP + 5-Phospho-alpha-D-ribose 1-diphosphate (R01071, EC 2.4.2.17). Catalysed by ATP phosphoribosyltransferase: C2U52_18580.
2. 1-(5-Phospho-D-ribosyl)-ATP <=> Phosphoribosyl-AMP. 1-(5-Phospho-D-ribosyl)-ATP + H2O <=> Phosphoribosyl-AMP + Diphosphate (R04035, EC 3.6.1.31). Catalysed by phosphoribosyl-AMP cyclohydrolase / phosphoribosyl-ATP pyrophosphohydrolase: C2U52_18545.
3. Phosphoribosyl-AMP <=> 5-(5-Phospho-D-ribosylaminoformimino)-1-(5-phosphoribosyl)-imidazole-4-carboxamide. Phosphoribosyl-AMP + H2O <=> 5-(5-Phospho-D-ribosylaminoformimino)-1-(5-phosphoribosyl)-imidazole-4-carboxamide (R04037, EC 3.5.4.19). Catalysed by phosphoribosyl-AMP cyclohydrolase / phosphoribosyl-ATP pyrophosphohydrolase: C2U52_18545.
4. 5-(5-Phospho-D-ribosylaminoformimino)-1-(5-phosphoribosyl)-imidazole-4-carboxamide <=> N-(5'-Phospho-D-1'-ribulosylformimino)-5-amino-1-(5''-phospho-D-ribosyl)-4-imidazolecarboxamide (R04640, EC 5.3.1.16). Catalysed by phosphoribosylformimino-5-aminoimidazole carboxamide ribotide isomerase: hisA (C2U52_18555).
5. N-(5'-Phospho-D-1'-ribulosylformimino)-5-amino-1-(5''-phospho-D-ribosyl)-4-imidazolecarboxamide <=> D-erythro-1-(Imidazol-4-yl)glycerol 3-phosphate. N-(5'-Phospho-D-1'-ribulosylformimino)-5-amino-1-(5''-phospho-D-ribosyl)-4-imidazolecarboxamide + L-Glutamine <=> D-erythro-1-(Imidazol-4-yl)glycerol 3-phosphate + 1-(5'-Phosphoribosyl)-5-amino-4-imidazolecarboxamide + L-Glutamate (R04558, EC 4.3.2.10). Catalysed by imidazole glycerol-phosphate synthase subunit HisF: hisF (C2U52_18550); imidazole glycerol-phosphate synthase subunit HisH: hisH (C2U52_18560).
6. D-erythro-1-(Imidazol-4-yl)glycerol 3-phosphate <=> 3-(Imidazol-4-yl)-2-oxopropyl phosphate. D-erythro-1-(Imidazol-4-yl)glycerol 3-phosphate <=> 3-(Imidazol-4-yl)-2-oxopropyl phosphate + H2O (R03457, EC 4.2.1.19). Catalysed by imidazoleglycerol-phosphate dehydratase / histidinol-phosphatase: C2U52_18565.
7. 3-(Imidazol-4-yl)-2-oxopropyl phosphate <=> L-Histidinol phosphate. L-Histidinol phosphate + 2-Oxoglutarate <=> 3-(Imidazol-4-yl)-2-oxopropyl phosphate + L-Glutamate (R03243, EC 2.6.1.9). Catalysed by histidinol-phosphate aminotransferase: C2U52_18570, hisC (C2U52_20655).
8. L-Histidinol phosphate <=> L-Histidinol. L-Histidinol phosphate + H2O <=> L-Histidinol + Orthophosphate (R03013, EC 3.1.3.15). Catalysed by imidazoleglycerol-phosphate dehydratase / histidinol-phosphatase: C2U52_18565; histidinol-phosphatase: C2U52_21025.
9. L-Histidinol <=> L-Histidinal. L-Histidinol + NAD+ <=> L-Histidinal + NADH + H+ (R03012, EC 1.1.1.23). Catalysed by histidinol dehydrogenase: hisD (C2U52_18575).
10. L-Histidinal <=> L-Histidine. L-Histidinal + H2O + NAD+ <=> L-Histidine + NADH + H+ (R01163, EC 1.1.1.23). Catalysed by histidinol dehydrogenase: hisD.

Riboflavin biosynthesis, plants and bacteria, GTP => riboflavin/FMN/FAD (module M00125, complete in this genome)
1. GTP <=> 2,5-Diamino-6-(5-phospho-D-ribosylamino)pyrimidin-4(3H)-one. GTP + 4 H2O <=> Formate + 2,5-Diamino-6-(5-phospho-D-ribosylamino)pyrimidin-4(3H)-one + 2 Orthophosphate (R00425, EC 3.5.4.25). Catalysed by GTP cyclohydrolase II: ribA (C2U52_23990).
2. 2,5-Diamino-6-(5-phospho-D-ribosylamino)pyrimidin-4(3H)-one <=> 5-Amino-6-(5'-phosphoribosylamino)uracil. 2,5-Diamino-6-(5-phospho-D-ribosylamino)pyrimidin-4(3H)-one + H2O <=> 5-Amino-6-(5'-phosphoribosylamino)uracil + Ammonia (R03459, EC 3.5.4.26). Catalysed by diaminohydroxyphosphoribosylaminopyrimidine deaminase / 5-amino-6-(5-phosphoribosylamino)uracil reductase: C2U52_30815.
3. 5-Amino-6-(5'-phosphoribosylamino)uracil <=> 5-Amino-6-(5'-phospho-D-ribitylamino)uracil. 5-Amino-6-(5'-phospho-D-ribitylamino)uracil + NADP+ <=> 5-Amino-6-(5'-phosphoribosylamino)uracil + NADPH + H+ (R03458, EC 1.1.1.193). Catalysed by diaminohydroxyphosphoribosylaminopyrimidine deaminase / 5-amino-6-(5-phosphoribosylamino)uracil reductase: C2U52_30815.
4. 5-Amino-6-(5'-phospho-D-ribitylamino)uracil <=> 5-Amino-6-(1-D-ribitylamino)uracil. 5-Amino-6-(5'-phospho-D-ribitylamino)uracil + H2O <=> 5-Amino-6-(1-D-ribitylamino)uracil + Orthophosphate (R07280, EC 3.1.3.104). Catalysed by FMN hydrolase / 5-amino-6-(5-phospho-D-ribitylamino)uracil phosphatase: C2U52_07080.
5. New starting compound: D-Ribulose 5-phosphate <=> L-3,4-Dihydroxybutan-2-one 4-phosphate. D-Ribulose 5-phosphate <=> L-3,4-Dihydroxybutan-2-one 4-phosphate + Formate (R07281, EC 4.1.99.12). Catalysed by 3,4-dihydroxy 2-butanone 4-phosphate synthase: ribB (C2U52_12310).
6. 5-Amino-6-(1-D-ribitylamino)uracil + L-3,4-Dihydroxybutan-2-one 4-phosphate <=> 6,7-Dimethyl-8-(D-ribityl)lumazine. 5-Amino-6-(1-D-ribitylamino)uracil + L-3,4-Dihydroxybutan-2-one 4-phosphate <=> 6,7-Dimethyl-8-(D-ribityl)lumazine + 2 H2O + Orthophosphate (R04457, EC 2.5.1.78). Catalysed by 6,7-dimethyl-8-ribityllumazine synthase: C2U52_30810.
7. 6,7-Dimethyl-8-(D-ribityl)lumazine <=> Riboflavin. 2 6,7-Dimethyl-8-(D-ribityl)lumazine <=> Riboflavin + 5-Amino-6-(1-D-ribitylamino)uracil (R00066, EC 2.5.1.9). Catalysed by riboflavin synthase: C2U52_21070.
8. Riboflavin <=> FMN. ATP + Riboflavin <=> ADP + FMN (R00549, EC 2.7.1.26). Catalysed by riboflavin kinase / FMN adenylyltransferase: C2U52_03310.
9. FMN <=> FAD. ATP + FMN <=> Diphosphate + FAD (R00161, EC 2.7.7.2). Catalysed by riboflavin kinase / FMN adenylyltransferase: C2U52_03310.

Menaquinone biosynthesis, chorismate (+ polyprenyl-PP) => menaquinol (module M00116, complete in this genome)
1. Chorismate <=> Isochorismate (R01717, EC 5.4.4.2). Catalysed by isochorismate synthase: C2U52_29470; menaquinone-specific isochorismate synthase: C2U52_17555.
2. Isochorismate <=> 2-Succinyl-5-enolpyruvyl-6-hydroxy-3-cyclohexene-1-carboxylate. Isochorismate + 2-Oxoglutarate <=> 2-Succinyl-5-enolpyruvyl-6-hydroxy-3-cyclohexene-1-carboxylate + CO2 (R08165, EC 2.2.1.9). Catalysed by 2-succinyl-5-enolpyruvyl-6-hydroxy-3-cyclohexene-1-carboxylate synthase: C2U52_17560.
3. 2-Succinyl-5-enolpyruvyl-6-hydroxy-3-cyclohexene-1-carboxylate <=> (1R,6R)-6-Hydroxy-2-succinylcyclohexa-2,4-diene-1-carboxylate. 2-Succinyl-5-enolpyruvyl-6-hydroxy-3-cyclohexene-1-carboxylate <=> (1R,6R)-6-Hydroxy-2-succinylcyclohexa-2,4-diene-1-carboxylate + Pyruvate (R08166, EC 4.2.99.20). Catalysed by 2-succinyl-6-hydroxy-2,4-cyclohexadiene-1-carboxylate synthase: C2U52_17565.
4. (1R,6R)-6-Hydroxy-2-succinylcyclohexa-2,4-diene-1-carboxylate <=> 2-Succinylbenzoate. 2-Succinylbenzoate + H2O <=> (1R,6R)-6-Hydroxy-2-succinylcyclohexa-2,4-diene-1-carboxylate (R04031, EC 4.2.1.113). Catalysed by o-succinylbenzoate synthase: C2U52_17575.
5. 2-Succinylbenzoate <=> 2-Succinylbenzoyl-CoA. ATP + 2-Succinylbenzoate + CoA <=> AMP + Diphosphate + 2-Succinylbenzoyl-CoA (R04030, EC 6.2.1.26). Catalysed by o-succinylbenzoate---CoA ligase: C2U52_17580.
6. 2-Succinylbenzoyl-CoA <=> 1,4-Dihydroxy-2-naphthoyl-CoA. 2-Succinylbenzoyl-CoA <=> 1,4-Dihydroxy-2-naphthoyl-CoA + H2O (R07263, EC 4.1.3.36). Catalysed by naphthoate synthase: C2U52_17570.
7. 1,4-Dihydroxy-2-naphthoyl-CoA <=> 1,4-Dihydroxy-2-naphthoate. 1,4-Dihydroxy-2-naphthoyl-CoA + H2O <=> 1,4-Dihydroxy-2-naphthoate + CoA (R07262, EC 3.1.2.28). Catalysed by 1,4-dihydroxy-2-naphthoyl-CoA hydrolase: C2U52_20945.
8. 1,4-Dihydroxy-2-naphthoate + all-trans-Polyprenyl diphosphate <=> Demethylmenaquinol. all-trans-Polyprenyl diphosphate + 1,4-Dihydroxy-2-naphthoate <=> Demethylmenaquinol + Diphosphate + CO2 (R10757, EC 2.5.1.74). Catalysed by 1,4-dihydroxy-2-naphthoate polyprenyltransferase: C2U52_07590.
9. Demethylmenaquinol <=> Menaquinol. Demethylmenaquinol + S-Adenosyl-L-methionine <=> Menaquinol + S-Adenosyl-L-homocysteine (R09736, EC 2.1.1.163). Catalysed by demethylmenaquinone methyltransferase / 2-methoxy-6-polyprenyl-1,4-benzoquinol methylase: C2U52_06955.

Ubiquinone biosynthesis, prokaryotes, chorismate (+ polyprenyl-PP) => ubiquinol (module M00117, complete in this genome)
1. Chorismate <=> 4-Hydroxybenzoate. 4-Hydroxybenzoate + Pyruvate <=> Chorismate (R01302, EC 4.1.3.40). Catalysed by chorismate lyase: C2U52_06415.
2. 4-Hydroxybenzoate + all-trans-Polyprenyl diphosphate <=> 4-Hydroxy-3-polyprenylbenzoate. all-trans-Polyprenyl diphosphate + 4-Hydroxybenzoate <=> 4-Hydroxy-3-polyprenylbenzoate + Diphosphate (R05000, EC 2.5.1.39). Catalysed by 4-hydroxybenzoate polyprenyltransferase: ubiA (C2U52_06410).
3. 4-Hydroxy-3-polyprenylbenzoate <=> 2-Polyprenylphenol. 2-Polyprenylphenol + CO2 <=> 4-Hydroxy-3-polyprenylbenzoate (R04985, EC 4.1.1.98). Catalysed by 4-hydroxy-3-polyprenylbenzoate decarboxylase: C2U52_06915; flavin prenyltransferase: C2U52_13815, C2U52_14460, C2U52_17330.
4. 2-Polyprenylphenol <=> 2-Polyprenyl-6-hydroxyphenol. 2-Polyprenylphenol + NADPH + H+ + Oxygen <=> 2-Polyprenyl-6-hydroxyphenol + NADP+ + H2O (R08768, EC 1.14.13.240). Catalysed by 2-polyprenylphenol 6-hydroxylase: C2U52_13710.
5. 2-Polyprenyl-6-hydroxyphenol <=> 2-Polyprenyl-6-methoxyphenol. 2-Polyprenyl-6-hydroxyphenol + S-Adenosyl-L-methionine <=> 2-Polyprenyl-6-methoxyphenol + S-Adenosyl-L-homocysteine (R08769, EC 2.1.1.222). Catalysed by 2-polyprenyl-6-hydroxyphenyl methylase / 3-demethylubiquinone-9 3-methyltransferase: C2U52_17665.
6. 2-Polyprenyl-6-methoxyphenol <=> 2-Methoxy-6-all-trans-polyprenyl-1,4-benzoquinol. 2-Polyprenyl-6-methoxyphenol + Oxygen <=> 2-Methoxy-6-all-trans-polyprenyl-1,4-benzoquinol + H2O (R12658, EC 1.14.13.-). Catalysed by 2-octaprenyl-6-methoxyphenol hydroxylase: C2U52_13705.
7. 2-Methoxy-6-all-trans-polyprenyl-1,4-benzoquinol <=> 5-Methoxy-2-methyl-3-(all-trans-polyprenyl)benzene-1,4-diol. S-Adenosyl-L-methionine + 2-Methoxy-6-all-trans-polyprenyl-1,4-benzoquinol <=> S-Adenosyl-L-homocysteine + 5-Methoxy-2-methyl-3-(all-trans-polyprenyl)benzene-1,4-diol (R09737, EC 2.1.1.201). Catalysed by demethylmenaquinone methyltransferase / 2-methoxy-6-polyprenyl-1,4-benzoquinol methylase: C2U52_06955.
8. 5-Methoxy-2-methyl-3-(all-trans-polyprenyl)benzene-1,4-diol <=> 3-Demethylubiquinol. 5-Methoxy-2-methyl-3-(all-trans-polyprenyl)benzene-1,4-diol + Reduced acceptor + Oxygen <=> 3-Demethylubiquinol + Acceptor + H2O (R12067, EC 1.14.99.60). Catalysed by 3-demethoxyubiquinol 3-hydroxylase: ubiF (C2U52_28865).
9. 3-Demethylubiquinol <=> Ubiquinol. S-Adenosyl-L-methionine + 3-Demethylubiquinol <=> S-Adenosyl-L-homocysteine + Ubiquinol (R12657, EC 2.1.1.64). Catalysed by 2-polyprenyl-6-hydroxyphenyl methylase / 3-demethylubiquinone-9 3-methyltransferase: C2U52_17665.

C5 isoprenoid biosynthesis, non-mevalonate pathway (module M00096, complete in this genome)
1. D-Glyceraldehyde 3-phosphate + Pyruvate <=> 1-Deoxy-D-xylulose 5-phosphate. Pyruvate + D-Glyceraldehyde 3-phosphate <=> 1-Deoxy-D-xylulose 5-phosphate + CO2 (R05636, EC 2.2.1.7). Catalysed by 1-deoxy-D-xylulose-5-phosphate synthase: C2U52_30785.
2. 1-Deoxy-D-xylulose 5-phosphate <=> 2-C-Methyl-D-erythritol 4-phosphate. 2-C-Methyl-D-erythritol 4-phosphate + NADP+ <=> 1-Deoxy-D-xylulose 5-phosphate + NADPH + H+ (R05688, EC 1.1.1.267). Catalysed by 1-deoxy-D-xylulose-5-phosphate reductoisomerase: C2U52_02540.
3. 2-C-Methyl-D-erythritol 4-phosphate <=> 4-(Cytidine 5'-diphospho)-2-C-methyl-D-erythritol. 2-C-Methyl-D-erythritol 4-phosphate + CTP <=> 4-(Cytidine 5'-diphospho)-2-C-methyl-D-erythritol + Diphosphate (R05633, EC 2.7.7.60). Catalysed by 2-C-methyl-D-erythritol 4-phosphate cytidylyltransferase: C2U52_14415.
4. 4-(Cytidine 5'-diphospho)-2-C-methyl-D-erythritol <=> 2-Phospho-4-(cytidine 5'-diphospho)-2-C-methyl-D-erythritol. 4-(Cytidine 5'-diphospho)-2-C-methyl-D-erythritol + ATP <=> 2-Phospho-4-(cytidine 5'-diphospho)-2-C-methyl-D-erythritol + ADP (R05634, EC 2.7.1.148). Catalysed by 4-diphosphocytidyl-2-C-methyl-D-erythritol kinase: C2U52_24420.
5. 2-Phospho-4-(cytidine 5'-diphospho)-2-C-methyl-D-erythritol <=> 2-C-Methyl-D-erythritol 2,4-cyclodiphosphate. 2-Phospho-4-(cytidine 5'-diphospho)-2-C-methyl-D-erythritol <=> 2-C-Methyl-D-erythritol 2,4-cyclodiphosphate + CMP (R05637, EC 4.6.1.12). Catalysed by 2-C-methyl-D-erythritol 2,4-cyclodiphosphate synthase: C2U52_14420.
6. 2-C-Methyl-D-erythritol 2,4-cyclodiphosphate <=> 1-Hydroxy-2-methyl-2-butenyl 4-diphosphate. 2-C-Methyl-D-erythritol 2,4-cyclodiphosphate + 2 Reduced ferredoxin <=> 1-Hydroxy-2-methyl-2-butenyl 4-diphosphate + H2O + 2 Oxidized ferredoxin (R08689, EC 1.17.7.1). Catalysed by (E)-4-hydroxy-3-methylbut-2-enyl-diphosphate synthase: C2U52_15930. Alternatively: 1-Hydroxy-2-methyl-2-butenyl 4-diphosphate + H2O + Oxidized flavodoxin <=> 2-C-Methyl-D-erythritol 2,4-cyclodiphosphate + Reduced flavodoxin (R10859, EC 1.17.7.3). Catalysed by (E)-4-hydroxy-3-methylbut-2-enyl-diphosphate synthase: C2U52_15930.
7. 1-Hydroxy-2-methyl-2-butenyl 4-diphosphate <=> Isopentenyl diphosphate. 1-Hydroxy-2-methyl-2-butenyl 4-diphosphate + 2 Reduced ferredoxin + 2 H+ <=> Isopentenyl diphosphate + 2 Oxidized ferredoxin + H2O (R05884, EC 1.17.7.4). Catalysed by 4-hydroxy-3-methylbut-2-en-1-yl diphosphate reductase: C2U52_03290.
8. Isopentenyl diphosphate <=> Dimethylallyl diphosphate (R01123, EC 5.3.3.2). Catalysed by isopentenyl-diphosphate Delta-isomerase: C2U52_13805.

Siroheme biosynthesis, glutamyl-tRNA => siroheme (module M00846, complete in this genome)
1. L-Glutamyl-tRNA(Glu) <=> (S)-4-Amino-5-oxopentanoate. Reaction R04109 (C2U52_24410), as in step 2 of module M00121.
2. (S)-4-Amino-5-oxopentanoate <=> 5-Aminolevulinate. Reaction R02272 (hemL), as in step 3 of module M00121.
3. 5-Aminolevulinate <=> Porphobilinogen. Reaction R00036 (C2U52_31060), as in step 4 of module M00121.
4. Porphobilinogen <=> Hydroxymethylbilane. Reaction R00084 (C2U52_07120), as in step 5 of module M00121.
5. Hydroxymethylbilane <=> Uroporphyrinogen III. Reaction R03165 (C2U52_07125), as in step 6 of module M00121.
6. Uroporphyrinogen III <=> Precorrin 2. 2 S-Adenosyl-L-methionine + Uroporphyrinogen III <=> 2 S-Adenosyl-L-homocysteine + Precorrin 2 (R03194, EC 2.1.1.107). Catalysed by uroporphyrin-III C-methyltransferase / precorrin-2 dehydrogenase / sirohydrochlorin ferrochelatase: cobA (C2U52_10320), cobA (C2U52_14385); uroporphyrin-III C-methyltransferase: cobA (C2U52_18635); uroporphyrin-III C-methyltransferase: C2U52_07130.
7. Precorrin 2 <=> Sirohydrochlorin. Precorrin 2 + NAD+ <=> Sirohydrochlorin + NADH + H+ (R03947, EC 1.3.1.76). Catalysed by uroporphyrin-III C-methyltransferase / precorrin-2 dehydrogenase / sirohydrochlorin ferrochelatase: cobA.
8. Sirohydrochlorin <=> Siroheme. Siroheme + 2 H+ <=> Fe2+ + Sirohydrochlorin (R02864, EC 4.99.1.4). Catalysed by uroporphyrin-III C-methyltransferase / precorrin-2 dehydrogenase / sirohydrochlorin ferrochelatase: cobA.

Shikimate pathway, phosphoenolpyruvate + erythrose-4P => chorismate (module M00022, complete in this genome)
1. Phosphoenolpyruvate + D-Erythrose 4-phosphate <=> 2-Dehydro-3-deoxy-D-arabino-heptonate 7-phosphate. Phosphoenolpyruvate + D-Erythrose 4-phosphate + H2O <=> 2-Dehydro-3-deoxy-D-arabino-heptonate 7-phosphate + Orthophosphate (R01826, EC 2.5.1.54). Catalysed by 3-deoxy-7-phosphoheptulonate synthase: C2U52_15100, C2U52_20900, C2U52_28500.
2. 2-Dehydro-3-deoxy-D-arabino-heptonate 7-phosphate <=> 3-Dehydroquinate. 2-Dehydro-3-deoxy-D-arabino-heptonate 7-phosphate <=> 3-Dehydroquinate + Orthophosphate (R03083, EC 4.2.3.4). Catalysed by 3-dehydroquinate synthase: C2U52_10265.
3. 3-Dehydroquinate <=> 3-Dehydroshikimate. 3-Dehydroquinate <=> 3-Dehydroshikimate + H2O (R03084, EC 4.2.1.10). Catalysed by 3-dehydroquinate dehydratase I: C2U52_03035; 3-dehydroquinate dehydratase II: C2U52_24570.
4. 3-Dehydroshikimate <=> Shikimate. Shikimate + NADP+ <=> 3-Dehydroshikimate + NADPH + H+ (R02413, EC 1.1.1.25). Catalysed by shikimate dehydrogenase: C2U52_10760.
5. Shikimate <=> Shikimate 3-phosphate. ATP + Shikimate <=> ADP + Shikimate 3-phosphate (R02412, EC 2.7.1.71). Catalysed by shikimate kinase: C2U52_10260, C2U52_30955.
6. Shikimate 3-phosphate <=> 5-O-(1-Carboxyvinyl)-3-phosphoshikimate. Phosphoenolpyruvate + Shikimate 3-phosphate <=> Orthophosphate + 5-O-(1-Carboxyvinyl)-3-phosphoshikimate (R03460, EC 2.5.1.19). Catalysed by 3-phosphoshikimate 1-carboxyvinyltransferase: aroA (C2U52_27545).
7. 5-O-(1-Carboxyvinyl)-3-phosphoshikimate <=> Chorismate. 5-O-(1-Carboxyvinyl)-3-phosphoshikimate <=> Chorismate + Orthophosphate (R01714, EC 4.2.3.5). Catalysed by chorismate synthase: C2U52_17225.

Tryptophan biosynthesis, chorismate => tryptophan (module M00023, complete in this genome)
1. Chorismate <=> Anthranilate. Chorismate + Ammonia <=> Anthranilate + Pyruvate + H2O (R00985, EC 4.1.3.27). Catalysed by anthranilate synthase component I: C2U52_24050; anthranilate synthase/phosphoribosyltransferase: C2U52_24055. Alternatively: Chorismate + L-Glutamine <=> Anthranilate + Pyruvate + L-Glutamate (R00986, EC 4.1.3.27). Catalysed by anthranilate synthase component I: C2U52_24050; anthranilate synthase/phosphoribosyltransferase: C2U52_24055.
2. Anthranilate <=> N-(5-Phospho-D-ribosyl)anthranilate. N-(5-Phospho-D-ribosyl)anthranilate + Diphosphate <=> Anthranilate + 5-Phospho-alpha-D-ribose 1-diphosphate (R01073, EC 2.4.2.18). Catalysed by anthranilate synthase/phosphoribosyltransferase: C2U52_24055.
3. N-(5-Phospho-D-ribosyl)anthranilate <=> 1-(2-Carboxyphenylamino)-1-deoxy-D-ribulose 5-phosphate (R03509, EC 5.3.1.24). Catalysed by indole-3-glycerol phosphate synthase / phosphoribosylanthranilate isomerase: C2U52_24060.
4. 1-(2-Carboxyphenylamino)-1-deoxy-D-ribulose 5-phosphate <=> Indoleglycerol phosphate. 1-(2-Carboxyphenylamino)-1-deoxy-D-ribulose 5-phosphate <=> Indoleglycerol phosphate + CO2 + H2O (R03508, EC 4.1.1.48). Catalysed by indole-3-glycerol phosphate synthase / phosphoribosylanthranilate isomerase: C2U52_24060.
5. Indoleglycerol phosphate <=> L-Tryptophan. L-Serine + Indoleglycerol phosphate <=> L-Tryptophan + D-Glyceraldehyde 3-phosphate + H2O (R02722, EC 4.2.1.20). Catalysed by tryptophan synthase alpha chain: C2U52_24070; tryptophan synthase beta chain: trpB (C2U52_24065).

Glyoxylate cycle (module M00012, complete in this genome)
1. Acetyl-CoA + Oxaloacetate <=> Citrate. Citrate + CoA <=> Acetyl-CoA + H2O + Oxaloacetate (R00351, EC 2.3.3.1). Catalysed by citrate synthase: C2U52_22935, gltA (C2U52_28670).
2. Citrate <=> cis-Aconitate. Citrate <=> cis-Aconitate + H2O (R01325, EC 4.2.1.3). Catalysed by aconitate hydratase: acnA (C2U52_23995); aconitate hydratase 2 / 2-methylisocitrate dehydratase: acnB (C2U52_02770), acnB (C2U52_30150).
3. cis-Aconitate <=> Isocitrate. Isocitrate <=> cis-Aconitate + H2O (R01900, EC 4.2.1.3). Catalysed by aconitate hydratase: acnA; aconitate hydratase 2 / 2-methylisocitrate dehydratase: acnB.
4. Isocitrate <=> Glyoxylate. Isocitrate <=> Succinate + Glyoxylate (R00479, EC 4.1.3.1). Catalysed by isocitrate/methylisocitrate lyase: C2U52_06585.
5. Acetyl-CoA + Glyoxylate <=> (S)-Malate. (S)-Malate + CoA <=> Acetyl-CoA + H2O + Glyoxylate (R00472, EC 2.3.3.9). Catalysed by malate synthase: C2U52_06590.
6. (S)-Malate <=> Oxaloacetate. (S)-Malate + NAD+ <=> Oxaloacetate + NADH + H+ (R00342, EC 1.1.1.37). Catalysed by malate dehydrogenase: C2U52_11105.

Threonine biosynthesis, aspartate => homoserine => threonine (module M00018, complete in this genome)
1. L-Aspartate <=> 4-Phospho-L-aspartate. ATP + L-Aspartate <=> ADP + 4-Phospho-L-aspartate (R00480, EC 2.7.2.4). Catalysed by aspartate kinase: C2U52_06495, C2U52_22920; bifunctional aspartokinase / homoserine dehydrogenase 1: C2U52_03440; bifunctional aspartokinase / homoserine dehydrogenase 2: metL (C2U52_07520).
2. 4-Phospho-L-aspartate <=> L-Aspartate 4-semialdehyde. L-Aspartate 4-semialdehyde + Orthophosphate + NADP+ <=> 4-Phospho-L-aspartate + NADPH + H+ (R02291, EC 1.2.1.11). Catalysed by aspartate-semialdehyde dehydrogenase: asd (C2U52_10055).
3. L-Aspartate 4-semialdehyde <=> L-Homoserine. L-Homoserine + NAD+ <=> L-Aspartate 4-semialdehyde + NADH + H+ (R01773, EC 1.1.1.3). Catalysed by bifunctional aspartokinase / homoserine dehydrogenase 1: C2U52_03440; bifunctional aspartokinase / homoserine dehydrogenase 2: metL. Alternatively: L-Homoserine + NADP+ <=> L-Aspartate 4-semialdehyde + NADPH + H+ (R01775, EC 1.1.1.3). Catalysed by bifunctional aspartokinase / homoserine dehydrogenase 1: C2U52_03440; bifunctional aspartokinase / homoserine dehydrogenase 2: metL.
4. L-Homoserine <=> O-Phospho-L-homoserine. ATP + L-Homoserine <=> ADP + O-Phospho-L-homoserine (R01771, EC 2.7.1.39). Catalysed by homoserine kinase: C2U52_03435.
5. O-Phospho-L-homoserine <=> L-Threonine. O-Phospho-L-homoserine + H2O <=> L-Threonine + Orthophosphate (R01466, EC 4.2.3.1). Catalysed by threonine synthase: C2U52_03430.

Trehalose biosynthesis, D-glucose-1P => trehalose (module M00565, complete in this genome)
1. D-Glucose 1-phosphate <=> ADP-glucose. ATP + D-Glucose 1-phosphate <=> Diphosphate + ADP-glucose (R00948, EC 2.7.7.27). Catalysed by glucose-1-phosphate adenylyltransferase: glgC (C2U52_10075).
2. ADP-glucose <=> Amylose. ADP-glucose + Amylose <=> ADP + Amylose (R02421, EC 2.4.1.21). Catalysed by starch synthase: C2U52_10080.
3. Amylose <=> Starch (R02110, EC 2.4.1.18). Catalysed by 1,4-alpha-glucan branching enzyme: C2U52_10065.
4. Starch <=> Maltodextrin. Starch + n H2O <=> (n+1) Maltodextrin (R11261, EC 3.2.1.68). Catalysed by isoamylase: glgX (C2U52_22800).
5. Maltodextrin <=> 1-alpha-D-[(1->4)-alpha-D-Glucosyl](n-1)-alpha-D-glucopyranoside (R01824, EC 5.4.99.15). Catalysed by (1->4)-alpha-D-glucan 1-alpha-D-glucosylmutase: treY (C2U52_22805).
6. 1-alpha-D-[(1->4)-alpha-D-Glucosyl](n-1)-alpha-D-glucopyranoside <=> alpha,alpha-Trehalose. 1-alpha-D-[(1->4)-alpha-D-Glucosyl](n-1)-alpha-D-glucopyranoside + H2O <=> alpha,alpha-Trehalose + Maltodextrin (R11256, EC 3.2.1.141). Catalysed by maltooligosyltrehalose trehalohydrolase: treZ (C2U52_22810).

Pantothenate biosynthesis, valine/L-aspartate => pantothenate (module M00119, complete in this genome)
1. L-Valine <=> 3-Methyl-2-oxobutanoic acid. Reaction R01214 (C2U52_07295), as in step 5 of module M00019.
2. 3-Methyl-2-oxobutanoic acid <=> 2-Dehydropantoate. 5,10-Methylenetetrahydrofolate + 3-Methyl-2-oxobutanoic acid + H2O <=> Tetrahydrofolate + 2-Dehydropantoate (R01226, EC 2.1.2.11). Catalysed by 3-methyl-2-oxobutanoate hydroxymethyltransferase: panB (C2U52_02695).
3. 2-Dehydropantoate <=> (R)-Pantoate. (R)-Pantoate + NADP+ <=> 2-Dehydropantoate + NADPH + H+ (R02472, EC 1.1.1.169). Catalysed by 2-dehydropantoate 2-reductase: C2U52_24815, C2U52_30755.
4. New starting compound: L-Aspartate <=> beta-Alanine. L-Aspartate <=> beta-Alanine + CO2 (R00489, EC 4.1.1.11). Catalysed by aspartate 1-decarboxylase: panD (C2U52_02705).
5. (R)-Pantoate + beta-Alanine <=> Pantothenate. ATP + (R)-Pantoate + beta-Alanine <=> AMP + Diphosphate + Pantothenate (R02473, EC 6.3.2.1). Catalysed by pantoate--beta-alanine ligase: C2U52_02700.

Leucine biosynthesis, 2-oxoisovalerate => 2-oxoisocaproate (module M00432, complete in this genome)
1. 3-Methyl-2-oxobutanoic acid + Acetyl-CoA <=> alpha-Isopropylmalate. alpha-Isopropylmalate + CoA <=> Acetyl-CoA + 3-Methyl-2-oxobutanoic acid + H2O (R01213, EC 2.3.3.13). Catalysed by 2-isopropylmalate synthase: C2U52_03000.
